One subsystem of . (ModelSEED/MicrobiomeNotebooks), a genome-scale metabolic model of Alistipes ihumii AP11: 5 reactions and 4 genes.
The model file names no subsystems; reactions are grouped by the subsystem or pathway that their identifiers have in BiGG, VMH, KEGG or MetaCyc, so a group may be only a fragment of its pathway.

1. (S)-Malate:NADP+ oxidoreductase(oxaloacetate-decarboxylating), EC 1.1.1.40
   NADP + L-Malate -> NADPH + CO2 + Pyruvate  (cytosol)
   Genes: BCGFLB_08390

2. ATP:pyruvate,water phosphotransferase, EC 2.7.9.2
   H2O + ATP + Pyruvate -> Phosphate + AMP + Phosphoenolpyruvate + 3 H+  (cytosol)
   Genes: BCGFLB_10680

3. phosphate:oxaloacetate carboxy-lyase (adding phosphate;phosphoenolpyruvate-forming), EC 4.1.1.31
   H2O + CO2 + Phosphoenolpyruvate -> Phosphate + Oxaloacetate + H+  (cytosol)

4. ATP:pyruvate,phosphate phosphotransferase, EC 2.7.9.1
   ATP + Phosphate + Pyruvate -> PPi + AMP + Phosphoenolpyruvate + 2 H+  (cytosol)
   Genes: BCGFLB_05330

5. (R)-S-Lactoylglutathione methylglyoxal-lyase (isomerizing), EC 4.4.1.5
   (R)-S-Lactoylglutathione <-> GSH + 2-Oxopropanal  (cytosol)
   Genes: BCGFLB_02295

Subsystem: Pyruvate metabolism